1290428.3 (emmamglass/PATHGENN): Monoterpenoid biosynthesis
Organism: Rickettsia prowazekii str. Breinl
3 reactions and 1 gene.
The model file names no subsystems; reactions are grouped by the subsystem or pathway that their identifiers have in BiGG, VMH, KEGG or MetaCyc, so a group may be only a fragment of its pathway.

1. (-)-Limonene,NADPH:oxygen oxidoreductase (6-hydroxylating), EC 1.14.13.48
   Limonene + NADPH + O2 + H+ → (-)-trans-Carveol + H2O + NADP  (cytosol)
   Genes: ag:AAC25032

2. Carveol Dehydrogenase, EC 1.1.1.243
   NADP + (-)-trans-Carveol ⇌ Carvol + NADPH + H+  (cytosol)
   Genes: ag:AAC25032

3. (-)-Limonene,NADPH:oxygen oxidoreductase (7-hydroxylating), EC 1.14.13.49
   NADPH + O2 + H+ + Limonene → Perillyl alcohol + H2O + NADP  (cytosol)
   Genes: ag:AAC25032